TCA cycle VIII (Chlamydia) in an organism or community that the file does not name
Subsystem of AOryzifermentans (Anna-cell/mimeco), a genome-scale metabolic model of an organism or community that the file does not name. It holds 17 reactions and 6 genes.

reaction | equation | compartment | EC | gene rule | PMID
(S)-malate:NAD+ oxidoreductase | NAD + L-Malate <=> H+ + NADH + Oxaloacetate | cytosol | 1.1.1.37 | - | -
L-Aspartate:2-oxoglutarate aminotransferase | 2-Oxoglutarate + L-Aspartate <=> L-Glutamate + Oxaloacetate | cytosol | 2.6.1.1 | WP_089179365.1 or WP_089179366.1 | -
L-Phenylalanine:2-oxoglutarate aminotransferase | 2-Oxoglutarate + L-Phenylalanine <=> L-Glutamate + Phenylpyruvate | cytosol | 2.6.1.1, 2.6.1.57, 2.6.1.27 | WP_035353357.1 or WP_089179365.1 or WP_089179366.1 | -
L-Tyrosine:2-oxoglutarate aminotransferase | 2-Oxoglutarate + L-Tyrosine <=> L-Glutamate + p-hydroxyphenylpyruvate | cytosol | 2.6.1.1 | WP_035353357.1 or WP_089179365.1 or WP_089179366.1 | -
L-Cysteine:2-oxoglutarate aminotransferase | 2-Oxoglutarate + L-Cysteine <=> L-Glutamate + Mercaptopyruvate | cytosol | 2.6.1.1 | WP_089179365.1 or WP_089179366.1 | -
L-Cysteate:2-oxoglutarate aminotransferase | 2-Oxoglutarate + L-Cysteate <=> L-Glutamate + 3-Sulfopyruvate | cytosol | 2.6.1.1 | WP_089179365.1 or WP_089179366.1 | -
3-Sulfino-L-alanine:2-oxoglutarate aminotransferase | 2-Oxoglutarate + 3-Sulfinoalanine <=> L-Glutamate + 3-Sulfinopyruvate | cytosol | 2.6.1.1 | WP_089179365.1 or WP_089179366.1 | -
L-erythro-4-Hydroxyglutamate:2-oxoglutarate aminotransferase | 2-Oxoglutarate + (2S,4R)-2-amino-4-hydroxypentanedioate <=> L-Glutamate + (2R)-2-hydroxy-4-oxopentanedioate | cytosol | 2.6.1.1 | WP_089179365.1 or WP_089179366.1 | -
(S)-malate hydro-lyase (fumarate-forming) | L-Malate <=> H2O + Fumarate | cytosol | 4.2.1.2 | WP_035350750.1 | -
fumarate reductase | Fumarate + Menaquinol 8 => Succinate + Menaquinone 8 | cytosol | 1.3.5.1 | WP_063353254.1 | -
Succinate:CoA ligase (ADP-forming) | ATP + CoA + Succinate <=> Phosphate + ADP + Succinyl-CoA | cytosol | 6.2.1.5 | - | -
fumarate reductase complex (i.e. FRD, involved in anaerobic respiration, repressed in aerobic respiration) | Succinate + Ubiquinone-8 => Fumarate + Ubiquinol-8 | cytosol | 1.3.5.1 | WP_006116624.1 or WP_063353254.1 | -
fumarate reductase | Fumarate + 2-Demethylmenaquinol 8 => Succinate + 2-Demethylmenaquinone 8 | cytosol | 1.3.5.1 | WP_063353254.1 | -
Succinic dehydrogenase | Succinate + Ubiquinone-6 => Fumarate + Ubiquinol-6 | cytosol | 1.3.5.1 | WP_006116624.1 or WP_063353254.1 | -
succinate dehydrogenase (menaquinol 7:0 proton) | Fumarate [cytosol] + mql7 [extracellular space] <=> Succinate [cytosol] + Menaquinone 7 [extracellular space] | several | 1.3.5.1 | WP_063353254.1 | -
succinate dehydrogenase (methylmenaquinol 7: 0proton) | Fumarate [cytosol] + methymenaquinol 7 [extracellular space] => Succinate [cytosol] + methylmenaquinone 7 [extracellular space] | several | 1.3.5.1 | WP_063353254.1 | -
Itaconate:CoA ligase (ADP-forming) | H+ + ATP + CoA + Itaconate <=> Phosphate + ADP + Itaconyl-CoA | cytosol | 6.2.1.5 | - | -

Genes: WP_089179365.1, WP_089179366.1, WP_035353357.1, WP_035350750.1, WP_063353254.1, WP_006116624.1